One subsystem of AGORA2 Helicobacter pylori Hp P 74, a genome-scale metabolic model of Helicobacter pylori Hp P 74, version 2.01: 5 reactions and 7 genes.
Reactions are grouped by the subsystem they have in other AGORA2 strains.

1. S-Alkyl-L-cysteine S-oxide alkyl-sulfenate-lyase
   S-Alkyl-L-cysteine S-oxide <=> 2-aminoacrylic acid + Alkyl sulfenate  (cytoplasm)
   Genes: WP_000551104.1

2. thiol-containing-reductant:hydroperoxide oxidoreductase
   2 Aryl thiol + Hydroperoxide <=> Water + alcohol + Oxidized thiol-containing reductant (R-S-S-R)  (cytoplasm)
   Genes: WP_000412952.1

3. 2-mercaptoethanesulfonate,acetoacetate:NADP+ oxidoreductase
   Acetoacetate + Coenzyme M + Nicotinamide adenine dinucleotide phosphate <=> Carbon dioxide + Nicotinamide adenine dinucleotide phosphate - reduced + 2-(2-Oxopropylthio)ethanesulfonate  (cytoplasm)
   Genes: WP_000564427.1

4. Thioredoxin reductase (EC 1.8.1.9)
   proton + Nicotinamide adenine dinucleotide phosphate - reduced + Oxidized thioredoxin <=> Nicotinamide adenine dinucleotide phosphate + Reduced thioredoxin  (cytoplasm)
   Genes: AYS53_RS06935

5. Thiosulfate thiol sulfurtransferase
   2 Reduced glutathione + thiosulfate(2-) <=> Oxidized glutathione + Hydrogen sulfide + Sulfite  (cytoplasm)
   Genes: AYS53_RS03020 or WP_001147618.1 or AYS53_RS04225

Subsystem: Sulfur metabolism